One subsystem of AGORA2 Streptococcus agalactiae GB00111, a genome-scale metabolic model of Streptococcus agalactiae GB00111, version 2.01: 6 reactions and 5 genes.

- ATP + myo-inositol 1,3,4,6-tetrakisphosphate(8-) => ADP + H+ + myo-inositol 1,3,4,5,6-pentakisphosphate(10-) in the cytosol. ATP:1D-Myo-Inositol-1, 3, 4, 6-Tetrakisphosphate 5-Phosphotransferase (EC 2.7.1.140), encoded by SAG0311_RS116415 or WP_001879117.1. Rhea 12720; KEGG R03478.
- H2O + myo-inositol hexakisphosphate(12-) <=> myo-inositol 1,3,4,5,6-pentakisphosphate(10-) + phosphate in the cytosol. myo-Inositol-hexakisphosphate 6-phosphohydrolase, encoded by SAG0311_RS114645.
- H2O + 1D-myo-inositol 1-phosphate(2-) => myo-inositol + phosphate in the cytosol. Myo-Inositol 1-Phosphatase (EC 3.1.3.25), encoded by SAG0311_RS115595. Rhea 27673; KEGG R01185; MetaNetX MNXR101570.
- H2O + 1D-myo-inositol 3-phosphate(2-) => myo-inositol + phosphate in the cytosol. Myo-Inositol 3-Phosphatase (EC 3.1.3.25), encoded by SAG0311_RS115595. Rhea 30742; KEGG R01187; MetaNetX MNXR101574.
- H2O + 1D-myo-inositol 4-phosphate(2-) => myo-inositol + phosphate in the cytosol. Myo-Inositol 4-Phosphatase (EC 3.1.3.25), encoded by SAG0311_RS115595. Rhea 30738; KEGG R01186; MetaNetX MNXR101579.
- ATP + 1-phosphatidyl-1D-myo-inositol 4-phosphate(3-) <=> ADP + H+ + phosphatidylinositol 4,5-bisphosphate in the cytosol. ATP:1-phosphatidyl-1D-myo-inositol-4-phosphate 5-phosphotransferase, encoded by QOR44_RS03075 [WP_001127193.1].

Genes: SAG0311_RS116415, WP_001879117.1, SAG0311_RS115595, SAG0311_RS114645, QOR44_RS03075

Subsystem: Inositol phosphate metabolism